superpathway of chorismate metabolism in an organism or community that the file does not name
Subsystem of Generated from BioCyc Pathway/Genome Database (streppneumo/isp), a genome-scale metabolic model of an organism or community that the file does not name. It holds 30 reactions.
The model file names no subsystems; reactions are grouped by the subsystem or pathway that their identifiers have in BiGG, VMH, KEGG or MetaCyc, so a group may be only a fragment of its pathway.

- isopentenyl diphosphate: C5H9O7P2 <-> dimethylallyl diphosphate: C5H9O7P2 in the CCO-CYTOSOL. Isopentenyl-diphosphate delta3-delta2-isomerase, no gene assigned.
- dimethylallyl diphosphate: C5H9O7P2 + isopentenyl diphosphate: C5H9O7P2 -> geranyl diphosphate: C10H17O7P2 + diphosphate: HO7P2 in the CCO-CYTOSOL. Dimethylallyl-diphosphate:isopentenyl-diphosphate, no gene assigned.
- geranyl diphosphate: C10H17O7P2 + isopentenyl diphosphate: C5H9O7P2 -> (2E,6E)-farnesyl diphosphate: C15H25O7P2 + diphosphate: HO7P2 in the CCO-CYTOSOL. Geranyl-diphosphate:isopentenyl-diphosphate geranyltrans-transferase, no gene assigned.
- 5-enolpyruvyl-shikimate-3-phosphate: C10H9O10P -> phosphate: HO4P + chorismate: C10H8O6 in the CCO-CYTOSOL. 5-O-(1-Carboxyvinyl)-3-phosphoshikimate phosphate-lyase, no gene assigned.
- chorismate: C10H8O6 + L-glutamine: C5H10N2O3 -> 4-amino-4-deoxychorismate: C10H10NO5 + L-glutamate: C5H8NO4 in the CCO-CYTOSOL. chorismate:L-glutamine aminotransferase, no gene assigned.
- L-glutamate: C5H8NO4 + 7,8-dihydropteroate: C14H13N6O3 + ATP: C10H12N5O13P3 -> H+: H + 7,8-dihydrofolate: C19H19N7O6 + phosphate: HO4P + ADP: C10H12N5O10P2 in the CCO-CYTOSOL. 7,8-dihydropteroate:L-glutamate ligase (ADP-forming), no gene assigned.
- H+: H + 1-(o-carboxyphenylamino)-1'-deoxyribulose-5'-phosphate: C12H13NO9P -> (1S,2R)-1-C-(indol-3-yl)glycerol 3-phosphate: C11H12NO6P + CO2: CO2 + H2O: H2O in the CCO-CYTOSOL. 1-(2-Carboxyphenylamino)-1-deoxy-D-ribulose-5-phosphate, no gene assigned.
- (1S,2R)-1-C-(indol-3-yl)glycerol 3-phosphate: C11H12NO6P -> indole: C8H7N + D-glyceraldehyde 3-phosphate: C3H5O6P in the CCO-CYTOSOL. (1S,2R)-1-C-(indol-3-yl)glycerol 3-phosphate, no gene assigned.
- L-serine: C3H7NO3 + indole: C8H7N -> L-tryptophan: C11H12N2O2 + H2O: H2O in the CCO-CYTOSOL. L-Serine hydro-lyase (adding indoleglycerol-phosphate), no gene assigned.
- phosphoenolpyruvate: C3H2O6P + D-erythrose 4-phosphate: C4H7O7P + H2O: H2O -> 3-deoxy-D-arabino-heptulosonate-7-phosphate: C7H10O10P + phosphate: HO4P in the CCO-CYTOSOL. Phosphoenolpyruvate:D-erythrose-4-phosphate, no gene assigned.
- GTP: C10H12N5O14P3 + H2O: H2O -> H+: H + formate: CHO2 + 7,8-dihydroneopterin triphosphate: C9H12N5O13P3 in the CCO-CYTOSOL. GTP 7,8-8,9-dihydrolase, no gene assigned.
- 7,8-dihydroneopterin triphosphate: C9H12N5O13P3 + H2O: H2O -> H+: H + 7,8-dihydroneopterin 3'-phosphate: C9H12N5O7P + diphosphate: HO7P2 in the CCO-CYTOSOL. Dihydroneopterin triphosphate pyrophosphatase, no gene assigned.
- 7,8-dihydroneopterin 3'-phosphate: C9H12N5O7P + H2O: H2O -> 7,8-dihydro-D-neopterin: C9H13N5O4 + phosphate: HO4P in the CCO-CYTOSOL. Dihydroneopterin monophosphate dephosphorylase, no gene assigned.
- 7,8-dihydro-D-neopterin: C9H13N5O4 -> glycolaldehyde: C2H4O2 + 6-hydroxymethyl-7,8-dihydropterin: C7H9N5O2 in the CCO-CYTOSOL. 2-Amino-4-hydroxy-6-(D-erythro-1,2,3-trihydroxypropyl)-7,8-, no gene assigned.
- 6-hydroxymethyl-7,8-dihydropterin: C7H9N5O2 + ATP: C10H12N5O13P3 -> H+: H + 6-hydroxymethyl-dihydropterin diphosphate: C7H8N5O8P2 + AMP: C10H12N5O7P in the CCO-CYTOSOL. ATP:2-amino-4-hydroxy-6-hydroxymethyl-7,8-dihydropteridine, no gene assigned.
- 4-aminobenzoate: C7H6NO2 + 6-hydroxymethyl-dihydropterin diphosphate: C7H8N5O8P2 -> 7,8-dihydropteroate: C14H13N6O3 + diphosphate: HO7P2 in the CCO-CYTOSOL. 2-Amino-4-hydroxy-6-hydroxymethyl-7,8-dihydropteridine-, no gene assigned.
- H+: H + prephenate: C10H8O6 -> 2-oxo-3-phenylpropanoate: C9H7O3 + H2O: H2O + CO2: CO2 in the CCO-CYTOSOL. Prephenate hydro-lyase (decarboxylating), no gene assigned.
- L-phenylalanine: C9H11NO2 + 2-oxoglutarate: C5H4O5 <-> 2-oxo-3-phenylpropanoate: C9H7O3 + L-glutamate: C5H8NO4 in the CCO-CYTOSOL. L-Phenylalanine:2-oxoglutarate aminotransferase, no gene assigned.
- H2O: H2O + isochorismate: C10H8O6 -> pyruvate: C3H3O3 + 2,3-dihydroxy-2,3-dihydrobenzoate: C7H7O4 in the CCO-CYTOSOL. Isochorismate pyruvate-hydrolase, no gene assigned.
- 2,3-dihydroxy-2,3-dihydrobenzoate: C7H7O4 + NAD+: C21H26N7O14P2 -> 2,3-dihydroxybenzoate: C7H5O4 + NADH: C21H27N7O14P2 + H+: H in the CCO-CYTOSOL. 2,3-dihydro-2,3-dihydroxybenzoate:NAD+ oxidoreductase, no gene assigned.
- 3-dehydroshikimate: C7H7O5 + NAD(P)H: + H+: H -> shikimate: C7H9O5 + NAD(P)+: in the CCO-CYTOSOL. Shikimate:NADP+ 5-oxidoreductase, no gene assigned.
- shikimate: C7H9O5 + ATP: C10H12N5O13P3 -> H+: H + shikimate-3-phosphate: C7H8O8P + ADP: C10H12N5O10P2 in the CCO-CYTOSOL. ATP:shikimate 3-phosphotransferase, no gene assigned.
- H+: H + 3-dehydroshikimate: C7H7O5 + NADPH: C21H26N7O17P3 -> shikimate: C7H9O5 + NADP+: C21H25N7O17P3 in the CCO-CYTOSOL. Shikimate:NADP+ 5-oxidoreductase, no gene assigned.
- 4-amino-4-deoxychorismate: C10H10NO5 -> H+: H + 4-aminobenzoate: C7H6NO2 + pyruvate: C3H3O3 in the CCO-CYTOSOL. 4-amino-4-deoxychorismate pyruvate-lyase, no gene assigned.
- chorismate: C10H8O6 -> isochorismate: C10H8O6 in the CCO-CYTOSOL. Chorismate hydroxymutase, no gene assigned.
- chorismate: C10H8O6 -> prephenate: C10H8O6 in the CCO-CYTOSOL. Chorismate pyruvatemutase, no gene assigned.
- prephenate: C10H8O6 + NAD+: C21H26N7O14P2 -> 4-hydroxyphenylpyruvate: C9H7O4 + CO2: CO2 + NADH: C21H27N7O14P2 in the CCO-CYTOSOL. Prephenate:NAD+ oxidoreductase(decarboxylating), no gene assigned.
- chorismate: C10H8O6 + L-glutamine: C5H10N2O3 -> H+: H + anthranilate: C7H6NO2 + L-glutamate: C5H8NO4 + pyruvate: C3H3O3 in the CCO-CYTOSOL. Chorismate pyruvate-lyase (amino-accepting), no gene assigned.
- anthranilate: C7H6NO2 + 5-phospho-alpha-D-ribose 1-diphosphate: C5H8O14P3 -> N-(5'-phosphoribosyl)-anthranilate: C12H13NO9P + diphosphate: HO7P2 in the CCO-CYTOSOL. N-(5-Phospho-D-ribosyl)anthranilate:pyrophosphate, no gene assigned.
- N-(5'-phosphoribosyl)-anthranilate: C12H13NO9P -> 1-(o-carboxyphenylamino)-1'-deoxyribulose-5'-phosphate: C12H13NO9P in the CCO-CYTOSOL. N-(5-Phospho-beta-D-ribosyl)anthranilate ketol-isomerase, no gene assigned.